Selenoamino acid metabolism in an organism or community that the file does not name
Subsystem of 100 (emmaatlls/git_repository_emma), a genome-scale metabolic model of an organism or community that the file does not name. It holds 6 reactions and 5 genes.
The model file names no subsystems; reactions are grouped by the subsystem or pathway that their identifiers have in BiGG, VMH, KEGG or MetaCyc, so a group may be only a fragment of its pathway.

reaction | equation | compartment | EC | gene rule | PMID
Se-Adenosylselenohomocysteine hydrolase | H2O + Se-Adenosylselenohomocysteine -> Adenosine + Selenohomocysteine | cytosol | 3.3.1.1 | DNMBOK_01107 | -
Se-Adenosylselenohomocysteine hydrolase | H2O + Se-Adenosylselenohomocysteine <-> Adenosine + Selenohomocysteine | cytosol | 3.3.1.1 | - | -
Selenate adenylyltransferase | ATP + H+ + Selenate -> Adenylylselenate + Diphosphate | cytosol | 2.7.7.4 | DNMBOK_01026 | -
Adenylyl-selenate kinase | Adenylylselenate + ATP -> 3'-Phosphoadenylylselenate + ADP + H+ | cytosol | 2.7.1.25 | DNMBOK_01026 | -
O3-Acetyl-L-serine acetate-lyase (adding hydrogen sulfide), cytosol | O-Acetyl-L-serine + Selenide -> Acetate + Selenocysteine | cytosol | 2.5.1.47 | DNMBOK_02168 | -
Selenocysteine lyase (nadph) | NADPH + Selenocysteine -> L-Alanine + NADP+ + Selenide | cytosol | - | DNMBOK_03487 or DNMBOK_04103 | -

Genes: DNMBOK_02168, DNMBOK_01026, DNMBOK_01107, DNMBOK_03487, DNMBOK_04103